Pathway: One carbon pool by folate - Corynebacterium ulcerans 0102
KEGG pathway cue00670
Organism: Corynebacterium ulcerans 0102 (Prokaryotes > Bacteria > Actinomycetota > Corynebacterium)
Derived from the reference map by orthology, which does not show that the pathway is active here.
Class: Metabolism > Metabolism of cofactors and vitamins

C1-unit interconversion, prokaryotes (module M00140, complete in this genome)
(1) Tetrahydrofolate <=> 5,10-Methylenetetrahydrofolate. 5,10-Methylenetetrahydrofolate + Glycine + H2O <=> Tetrahydrofolate + L-Serine (R00945, EC 2.1.2.1). Catalysed by glycine hydroxymethyltransferase: glyA (CULC0102_0883).
(2) 5,10-Methylenetetrahydrofolate <=> 5,10-Methenyltetrahydrofolate. 5,10-Methylenetetrahydrofolate + NADP+ <=> 5,10-Methenyltetrahydrofolate + NADPH (R01220, EC 1.5.1.5). Catalysed by methylenetetrahydrofolate dehydrogenase (NADP+) / methenyltetrahydrofolate cyclohydrolase: folD (CULC0102_0603).
(3) 5,10-Methenyltetrahydrofolate <=> 10-Formyltetrahydrofolate. 5,10-Methenyltetrahydrofolate + H2O <=> 10-Formyltetrahydrofolate + H+ (R01655, EC 3.5.4.9). Catalysed by methylenetetrahydrofolate dehydrogenase (NADP+) / methenyltetrahydrofolate cyclohydrolase: folD.
(4) 10-Formyltetrahydrofolate <=> Tetrahydrofolate. Tetrahydrofolate + Formate + ATP <=> ADP + Orthophosphate + 10-Formyltetrahydrofolate (R00943, EC 6.3.4.3). Catalysed by formate--tetrahydrofolate ligase: fhs (CULC0102_1224).

Betaine biosynthesis, choline => betaine (module M00555, complete in this genome)
(1) Choline => Betaine aldehyde. Choline + Acceptor <=> Betaine aldehyde + Reduced acceptor (R01025, EC 1.1.99.1). Catalysed by choline dehydrogenase: betA (CULC0102_2005).
(2) Betaine aldehyde => Betaine. Betaine aldehyde + NAD+ + H2O <=> Betaine + NADH + 2 H+ (R02565, EC 1.2.1.8). Catalysed by betaine-aldehyde dehydrogenase: gbsA (CULC0102_2003). Alternatively: Betaine aldehyde + NADP+ + H2O <=> Betaine + NADPH + 2 H+ (R02566, EC 1.2.1.8). Catalysed by betaine-aldehyde dehydrogenase: gbsA.

Methionine degradation (module M00035, partly present)
(1) L-Methionine => S-Adenosyl-L-methionine. Orthophosphate + Diphosphate + S-Adenosyl-L-methionine <=> ATP + L-Methionine + H2O (R00177, EC 2.5.1.6). Catalysed by S-adenosylmethionine synthetase: metK (CULC0102_1352).
(2) S-Adenosyl-L-methionine => S-Adenosyl-L-homocysteine. Reaction R04858. No gene is listed for this step.
(3) S-Adenosyl-L-homocysteine => L-Homocysteine. S-Adenosyl-L-homocysteine + H2O <=> Adenosine + L-Homocysteine (R00192, EC 3.13.2.1). Catalysed by adenosylhomocysteinase: sahH (CULC0102_0674).
(4) L-Serine + L-Homocysteine => L-Cystathionine. L-Serine + L-Homocysteine <=> L-Cystathionine + H2O (R01290, EC 4.2.1.22). Catalysed by cystathionine beta-synthase: CULC0102_0772.

Further reactions
  5-Methyltetrahydrofolate <=> Tetrahydrofolate. 5-Methyltetrahydrofolate + L-Homocysteine <=> Tetrahydrofolate + L-Methionine (R00946, EC 2.1.1.13). Catalysed by 5-methyltetrahydrofolate--homocysteine methyltransferase: metH (CULC0102_1231).
  Tetrahydrofolate <=> 5,10-Methylenetetrahydrofolate. [Protein]-S8-aminomethyldihydrolipoyllysine + Tetrahydrofolate <=> Dihydrolipoylprotein + 5,10-Methylenetetrahydrofolate + Ammonia (R04125, EC 2.1.2.10). Catalysed by glycine cleavage system T protein (aminomethyltransferase): gcvT (CULC0102_1675).
  5,10-Methylenetetrahydrofolate <=> Dihydrofolate. dUMP + 5,10-Methylenetetrahydrofolate <=> Dihydrofolate + dTMP (R02101, EC 2.1.1.45). Catalysed by thymidylate synthase: thyA (CULC0102_0786).
  Dihydrofolate <=> Tetrahydrofolate. Tetrahydrofolate + NAD+ <=> Dihydrofolate + NADH + H+ (R00936, EC 1.5.1.3). Catalysed by dihydrofolate reductase: folA (CULC0102_0785).
  Dihydrofolate <=> Tetrahydrofolate. Tetrahydrofolate + NADP+ <=> Dihydrofolate + NADPH + H+ (R00939, EC 1.5.1.3). Catalysed by dihydrofolate reductase: folA.
  5,10-Methylenetetrahydrofolate <=> Tetrahydrofolate. 5,10-Methylenetetrahydrofolate + dUMP + NADPH + H+ <=> Tetrahydrofolate + dTMP + NADP+ (R06613, EC 2.1.1.148). Catalysed by thymidylate synthase (FAD): thyX (CULC0102_1492).
  5,10-Methylenetetrahydrofolate => 5-Methyltetrahydrofolate. 5-Methyltetrahydrofolate + NAD+ <=> 5,10-Methylenetetrahydrofolate + NADH + H+ (R07168, EC 1.5.1.54). Catalysed by methylenetetrahydrofolate reductase (NADH): metF (CULC0102_1643).
  5,10-Methenyltetrahydrofolate => Folinic acid. Folinic acid <=> 5,10-Methenyltetrahydrofolate + H2O (R02300, EC 2.1.2.10). Catalysed by glycine cleavage system T protein (aminomethyltransferase): gcvT.
  Folinic acid => 5,10-Methenyltetrahydrofolate. ATP + Folinic acid + H+ <=> ADP + Orthophosphate + 5,10-Methenyltetrahydrofolate (R02301, EC 6.3.3.2). Catalysed by 5-formyltetrahydrofolate cyclo-ligase: CULC0102_0821.
  5,10-Methenyltetrahydrofolate => Tetrahydrofolate. 5'-Phosphoribosylglycinamide + 5,10-Methenyltetrahydrofolate + H2O <=> 5'-Phosphoribosyl-N-formylglycinamide + Tetrahydrofolate (R04326, EC 2.1.2.2). Catalysed by phosphoribosylglycinamide formyltransferase 1: purN (CULC0102_0799).
  10-Formyltetrahydrofolate <=> Tetrahydrofolate. 10-Formyltetrahydrofolate + 5'-Phosphoribosylglycinamide <=> Tetrahydrofolate + 5'-Phosphoribosyl-N-formylglycinamide (R04325, EC 2.1.2.2). Catalysed by phosphoribosylglycinamide formyltransferase 1: purN.
  10-Formyltetrahydrofolate <=> Tetrahydrofolate. 10-Formyltetrahydrofolate + 1-(5'-Phosphoribosyl)-5-amino-4-imidazolecarboxamide <=> Tetrahydrofolate + 1-(5'-Phosphoribosyl)-5-formamido-4-imidazolecarboxamide (R04560, EC 2.1.2.3). Catalysed by phosphoribosylaminoimidazolecarboxamide formyltransferase / IMP cyclohydrolase: purH (CULC0102_0800).
  Folate => Tetrahydrofolate. Tetrahydrofolate + 2 NAD+ <=> Folate + 2 NADH + 2 H+ (R00937, EC 1.5.1.3). Catalysed by dihydrofolate reductase: folA.
  Folate => Tetrahydrofolate. Tetrahydrofolate + 2 NADP+ <=> Folate + 2 NADPH + 2 H+ (R00940, EC 1.5.1.3). Catalysed by dihydrofolate reductase: folA.
  Folate <=> Dihydrofolate. Dihydrofolate + NAD+ <=> Folate + NADH + H+ (R02235, EC 1.5.1.3). Catalysed by dihydrofolate reductase: folA.
  Folate <=> Dihydrofolate. Dihydrofolate + NADP+ <=> Folate + NADPH + H+ (R02236, EC 1.5.1.3). Catalysed by dihydrofolate reductase: folA.

Other genes on the map
  gcvP (CULC0102_1674): glycine cleavage system P protein [K00281; EC 1.4.4.2]
  lpd (CULC0102_0333): dihydrolipoamide dehydrogenase [K00382; EC 1.8.1.4]
  gcvH (CULC0102_1676): glycine cleavage system H protein [K02437]

Modules complete in this genome
  C1-unit interconversion, prokaryotes (M00140)
  Betaine biosynthesis, choline => betaine (M00555)
  Glycine cleavage system (M00621)
